toluene degradation to benzoate in an organism or community that the file does not name
Subsystem of Coprosoma_intestinipullorum_corn_gapFilled_adapted (ParkinsonLab/Chicken_microbiome), a genome-scale metabolic model of an organism or community that the file does not name. It holds 6 reactions and 2 genes.

- H2O + NAD + p-Hydroxybenzaldehyde ⇌ 2 H+ + NADH + 4-Hydroxybenzoate in the cytosol. 4-hydroxybenzaldehyde:NAD+ oxidoreductase (EC 1.2.1.28), no gene assigned.
- H2O + NAD + Benzaldehyde ⇌ 2 H+ + NADH + Benzoate in the cytosol. Benzaldehyde:NAD+ oxidoreductase (EC 1.2.1.29), encoded by k141_269_15425_16843.
- H2O + NADP + p-Tolualdehyde ⇌ 2 H+ + NADPH + Toluate in the cytosol. p-Methylbenzaldehyde:NADP+ oxidoreductase (EC 1.2.1.28), encoded by k141_269_15434_16861.
- H2O + NADP + o-Tolualdehyde ⇌ 2 H+ + NADPH + o-Toluate in the cytosol. rxn03934 (EC 1.2.1.28), encoded by k141_269_15434_16861.
- H2O + NADP + m-Tolualdehyde ⇌ 2 H+ + NADPH + m-toluate in the cytosol. rxn03935 (EC 1.2.1.28), encoded by k141_269_15434_16861.
- H2O + NAD + 3-Hydroxybenzaldehyde ⇌ 2 H+ + NADH + 3-Hydroxybenzoate in the cytosol. 3-hydroxybenzaldehyde:NAD+ oxidoreductase (EC 1.2.1.28), no gene assigned.

Genes: k141_269_15425_16843, k141_269_15434_16861